Riboflavin metabolism in Shewanella baltica (strain OS155 / ATCC BAA-1091)
Subsystem of Path2Models BMID000000141634, a genome-scale metabolic model of Shewanella baltica (strain OS155 / ATCC BAA-1091). It holds 12 reactions and 24 genes.
The model assigns no subsystems; reactions are grouped by the KEGG pathway of their KEGG reaction, so a group may be only a fragment of its pathway. Arrows are two-way because the pipeline did not curate directions.

1. ATP:FMN adenylyltransferase (MNXR55426_i), EC 2.7.7.2
   H(+) + ATP + flavin mononucleotide <-> diphosphate(3-) + FAD  (intracellular)
   Genes: Sbal_1053 or MetaCyc_GCTA_1077_MONOMER

2. GTP 7,8-8,9-dihydrolase (diphosphate-forming) (MNXR2835_i), EC 3.5.4.25
   3 H2O + GTP <-> 2 H(+) + diphosphate(3-) + formate + 2,5-diamino-4-hydroxy-6-(5-phosphonatoribosylamino)pyrimidine(3-)  (intracellular)
   Genes: Sbal_1668 or Sbal_3158 or MetaCyc_GCTA_1697_MONOMER

3. 2,5-Diamino-6-hydroxy-4-(5-phosphoribosylamino)-pyrimidine 2-aminohydrolase (MNXR1583_i), EC 3.5.4.26
   H(+) + H2O + 2,5-diamino-4-hydroxy-6-(5-phosphonatoribosylamino)pyrimidine(3-) <-> NH4(+) + 5-amino-6-(5-phospho-D-ribosylamino)uracil  (intracellular)
   Genes: Sbal_3160 or MetaCyc_GCTA_3257_MONOMER

4. 5-amino-6-(5-phosphoribitylamino)uracil:NADP+ 1'-oxidoreductase (MNXR745_i), EC 1.1.1.193
   H(+) + 5-amino-6-(5-phospho-D-ribosylamino)uracil + NADPH <-> 5-amino-6-(5-phospho-D-ribitylamino)uracil + NADP(+)  (intracellular)
   Genes: Sbal_3160 or MetaCyc_GCTA_3257_MONOMER

5. R07280 (MNXR4352_i), EC 3.1.3.-
   5-amino-6-(D-ribitylamino)uracil + phosphate <-> 5-amino-6-(5-phospho-D-ribitylamino)uracil + H2O  (intracellular)

6. FMNH2:NADP+ oxidoreductase (MNXR55424_i), EC 1.5.1.-, 1.5.1.29, 1.5.1.38, 1.5.1.39
   2 H(+) + flavin mononucleotide + NADPH <-> FMNH2 + NADP(+)  (intracellular)
   Genes: Sbal_0464 or MetaCyc_GCTA_478_MONOMER or MetaCyc_GCTA_1028_MONOMER

7. FMNH2:NAD+ oxidoreductase (MNXR55427_i), EC 1.5.1.-, 1.5.1.29, 1.5.1.39, 1.5.1.41, 1.5.1.42
   2 H(+) + NADH(2-) + flavin mononucleotide <-> FMNH2 + NAD(+)  (intracellular)
   Genes: Sbal_0464 or MetaCyc_GCTA_645_MONOMER or MetaCyc_GCTA_1274_MONOMER or MetaCyc_GCTA_2095_MONOMER or MetaCyc_GCTA_2589_MONOMER or MetaCyc_GCTA_2950_MONOMER

8. D-ribulose 5-phosphate formate-lyase (L-3,4-dihydroxybutan-2-one 4-phosphate-forming) (MNXR55201_i), EC 4.1.99.12
   H(+) + 1-deoxy-L-glycero-tetrulose 4-phosphate + formate <-> D-ribulose 5-phosphate(2-)  (intracellular)
   Genes: Sbal_3158 or Sbal_4219 or MetaCyc_GCTA_3255_MONOMER or MetaCyc_GCTA_4350_MONOMER

9. ATP:riboflavin 5'-phosphotransferase (MNXR55877_i), EC 2.7.1.26
   H(+) + flavin mononucleotide + ADP <-> riboflavin + ATP  (intracellular)
   Genes: Sbal_1053 or MetaCyc_GCTA_1077_MONOMER

10. 6,7-Dimethyl-8-(1-D-ribityl)lumazine:6,7-dimethyl-8-(1-D-ribityl)lumazine 2,3-butanediyltransferase (MNXR4584_i), EC 2.5.1.9
   H(+) + riboflavin + 5-amino-6-(D-ribitylamino)uracil <-> H(+) + 2 6,7-dimethyl-8-(1-D-ribityl)lumazine  (intracellular)
   Genes: Sbal_2145 or Sbal_3159 or MetaCyc_GCTA_2186_MONOMER or MetaCyc_GCTA_3254_MONOMER or MetaCyc_GCTA_3256_MONOMER

11. 5-amino-6-(D-ribitylamino)uracil butanedionetransferase (MNXR55878_i), EC 2.5.1.78, 2.5.1.9
   H(+) + 6,7-dimethyl-8-(1-D-ribityl)lumazine + 2 H2O + phosphate <-> H(+) + 1-deoxy-L-glycero-tetrulose 4-phosphate + 5-amino-6-(D-ribitylamino)uracil  (intracellular)
   Genes: Sbal_3157 or MetaCyc_GCTA_3254_MONOMER

12. CTP:riboflavin 5'-phosphotransferase (MNXR57281_i), EC 2.7.1.161
   H(+) + CDP + flavin mononucleotide <-> riboflavin + CTP(3-)  (intracellular)
   Genes: Sbal_1053